Path2Models BMID000000142003: Zeatin biosynthesis
Organism: Ehrlichia canis (strain Jake)
1 reaction and 1 gene.
The model assigns no subsystems; reactions are grouped by the KEGG pathway of their KEGG reaction, so a group may be only a fragment of its pathway. Arrows are two-way because the pipeline did not curate directions.

1. delta2-isopentenyl-diphosphate:tRNA isopentenyltransferase, EC 2.5.1.75, 2.5.1.8
   Dimethylallyl diphosphate + polynucleotide <-> diphosphate(3-) + tRNA containing 6-isopentenyladenosine  (intracellular)
   Genes: Ecaj_0457